One subsystem of 1950527.0 (lanl/friendlyNets), a genome-scale metabolic model of Bacteroidales bacterium UBA3834: 3 reactions and 5 genes.
The model file names no subsystems; reactions are grouped by the subsystem or pathway that their identifiers have in BiGG, VMH, KEGG or MetaCyc, so a group may be only a fragment of its pathway.

1. Glutathione:hydrogen-peroxide oxidoreductase, EC 1.11.1.9
   2 GSH + H2O2 → Oxidized glutathione + 2 H2O  (cytosol)
   Genes: MDA3823054.1

2. glutathione gamma-glutamylaminopeptidase, EC 2.3.2.2, 3.4.19.13
   H2O + GSH ⇌ L-Glutamate + Cys-Gly  (cytosol)
   Genes: MDA3821278.1

3. L-cysteinylglycine dipeptidase, EC 3.4.11.1, 3.4.11.2, 3.4.11.23
   H2O + Cys-Gly ⇌ Glycine + L-Cysteine  (cytosol)
   Genes: MDA3822198.1 or MDA3822198.1 or MDA3822746.1 or MDA3822632.1

Subsystem: Glutathione metabolism